KBase model GCF_001586165.1: Pantothenate and CoA biosynthesis
Organism: Obesumbacterium proteus
12 reactions and 12 genes.
The model file names no subsystems; reactions are grouped by the subsystem or pathway that their identifiers have in BiGG, VMH, KEGG or MetaCyc, so a group may be only a fragment of its pathway.

- ATP + PAN ⇌ ADP + H+ + 4-phosphopantothenate in the cytosol. ATP:pantothenate 4'-phosphotransferase (EC 2.7.1.33), encoded by DSM2777_RS01810.
- CTP + L-Cysteine + 4-phosphopantothenate → PPi + CMP + 2 H+ + (R)-4'-Phosphopantothenoyl-L-cysteine in the cytosol. (R)-4'-Phosphopantothenate:L-cysteine ligase (EC 6.3.2.5), encoded by DSM2777_RS03140.
- H+ + (R)-4'-Phosphopantothenoyl-L-cysteine → CO2 + Phosphopantetheine in the cytosol. N-[(R)-4'-Phosphopantothenoyl]-L-cysteine carboxy-lyase (EC 4.1.1.36), encoded by DSM2777_RS03140.
- ATP + Phosphopantetheine ⇌ PPi + Dephospho-CoA in the cytosol. ATP:pantetheine-4'-phosphate adenylyltransferase (EC 2.7.7.3), encoded by DSM2777_RS03165.
- ATP + Dephospho-CoA → ADP + CoA + H+ in the cytosol. ATP:dephospho-CoA 3'-phosphotransferase (EC 2.7.1.24), encoded by DSM2777_RS07280.
- ATP + L-Cysteine + 4-phosphopantothenate → PPi + AMP + 2 H+ + (R)-4'-Phosphopantothenoyl-L-cysteine in the cytosol. (R)-4'-Phosphopantothenate:L-cysteine ligase (EC 6.3.2.5, 6.3.2.51), encoded by DSM2777_RS03140.
- NADP + Pantoate ⇌ NADPH + H+ + 2-Dehydropantoate in the cytosol. (R)-Pantoate:NADP+ 2-oxidoreductase (EC 1.1.1.169), encoded by DSM2777_RS02370 or (DSM2777_RS19685 and DSM2777_RS10700).
- H2O + 3-Methyl-2-oxobutanoate + 5-10-Methylenetetrahydrofolate ⇌ Tetrahydrofolate + 2-Dehydropantoate in the cytosol. 5,10-Methylenetetrahydrofolate:3-methyl-2-oxobutanoate hydroxymethyltransferase (EC 2.1.2.11), encoded by DSM2777_RS07500.
- NADPH + H+ + ALCTT ⇌ NADP + 2,3-Dihydroxy-isovalerate in the cytosol. 2,3-Dihydroxy-3-methylbutanoate:NADP+ oxidoreductase (isomerizing) (EC 1.1.1.86), encoded by DSM2777_RS02370.
- 2,3-Dihydroxy-isovalerate → H2O + 3-Methyl-2-oxobutanoate in the cytosol. 2,3-Dihydroxy-3-methylbutanoate hydro-lyase (EC 4.2.1.9), encoded by DSM2777_RS02385 and DSM2777_RS05590.
- H2O + ACP → 2 H+ + Phosphopantetheine + apo-ACP in the cytosol. [Acyl-carrier-protein] 4'-pantetheine-phosphohydrolase (EC 3.1.4.14), encoded by DSM2777_RS08450.
- CoA + apo-ACP ⇌ Adenosine 3-5-bisphosphate + ACP in the cytosol. CoA:apo-[acyl-carrier-protein] pantetheinephosphotransferase (EC 2.7.8.-, 2.7.8.7), encoded by DSM2777_RS20525.

Genes: DSM2777_RS03140, DSM2777_RS02385, DSM2777_RS05590, DSM2777_RS07280, DSM2777_RS03165, DSM2777_RS08450, DSM2777_RS20525, DSM2777_RS01810, DSM2777_RS02370, DSM2777_RS19685, DSM2777_RS10700, DSM2777_RS07500